Cardiolipin Biosynthesis CL(10:0/13:0/13:0/17:0) (SMP0176963, PW178655)

Organism: Homo sapiens
Category: Metabolite Pathway / Metabolic

Reactions among these elements
1. Dihydroxyacetone phosphate + NADH => Glycerol 3-phosphate + NAD; catalysed by Glycerol-3-phosphate dehydrogenase [NAD(+)], cytoplasmic (GPD1)
2. Decanoyl-CoA + Glycerol 3-phosphate => Coenzyme A + LysoPA(10:0/0:0); catalysed by Glycerol-3-phosphate acyltransferase (GPAM), glycerol-3-phosphate acyltransferase
3. LysoPA(10:0/0:0) + Tridecanoyl-CoA => Coenzyme A + PA(10:0/13:0); catalysed by 1-Acyl-sn-glycerol-3-phosphate acyltransferase epsilon

Proteins
Glycerol-3-phosphate dehydrogenase [NAD(+)], cytoplasmic (GPD1, P21695); 1-Acyl-sn-glycerol-3-phosphate acyltransferase epsilon (AGPAT5, Q9NUQ2); Phosphatidate cytidylyltransferase 2 (CDS2, O95674); CDP-diacylglycerol--glycerol-3-phosphate 3-phosphatidyltransferase, mitochondrial (PGS1, Q32NB8); Phosphatidylglycerophosphatase and protein-tyrosine phosphatase 1 (PTPMT1, Q8WUK0); Cardiolipin synthase (CRLS1, Q9UJA2); Glycerol-3-phosphate acyltransferase

Genes in the diagram
GPAM

Metabolites
Coenzyme A; Cytidine monophosphate; Cytidine triphosphate; Decanoyl-CoA; Dihydroxyacetone phosphate; Glycerol 3-phosphate; Hydrogen Ion; LysoPA(10:0/0:0); NAD; NADH; PA(10:0/13:0); PG(16:0/16:0); Phosphate; Pyrophosphate; Tridecanoyl-CoA; Water

Description
Cardiolipin (CL) is an important component of the inner mitochondrial membrane where it constitutes about 20% of the total lipid composition. It is essential for the optimal function of numerous enzymes that are involved in mitochondrial energy metabolism (Wikipedia). Cardiolipin biosynthesis occurs mainly in the mitochondria, but there also exists an alternative synthesis route for CDP-diacylglycerol that takes place in the endoplasmic reticulum. This second route may supplement this pathway. All membrane-localized enzymes are coloured dark green in the image. First, dihydroxyacetone phosphate (or glycerone phosphate) from glycolysis is used by the cytosolic enzyme glycerol-3-phosphate dehydrogenase [NAD(+)] to synthesize sn-glycerol 3-phosphate. Second, the mitochondrial outer membrane enzyme glycerol-3-phosphate acyltransferase esterifies an acyl-group to the sn-1 position of sn-glycerol 3-phosphate to form 1-acyl-sn-glycerol 3-phosphate (lysophosphatidic acid or LPA). Third, the enzyme 1-acyl-sn-glycerol-3-phosphate acyltransferase converts LPA into phosphatidic acid (PA or 1,2-diacyl-sn-glycerol 3-phosphate) by esterifying an acyl-group to the sn-2 position of the glycerol backbone. PA is then transferred to the inner mitochondrial membrane to continue cardiolipin synthesis. Fourth, magnesium-dependent phosphatidate cytidylyltransferase catalyzes the conversion of PA into CDP-diacylglycerol. Fifth, CDP-diacylglycerol--glycerol-3-phosphate 3-phosphatidyltransferase synthesizes phosphatidylglycerophosphate (PGP). Sixth, phosphatidylglycerophosphatase and protein-tyrosine phosphatase dephosphorylates PGP to form phosphatidylglycerol (PG). Last, cardiolipin synthase catalyzes the synthesis of cardiolipin by transferring a phosphatidyl group from a second CDP-diacylglycerol to PG. It requires a divalent metal cation cofactor.

References
PMID 16678169, PMID 21173190, PMID 22409430, PMID 18238778, PMID 24549054, PMID 7772607, PMID 14702039, PMID 17974005